Sphingolipid metabolism in Prevotellamassilia timonensis
Subsystem of 1852370.3 (emmamglass/ProbioticsAndWomensHealth), a genome-scale metabolic model of Prevotellamassilia timonensis. It holds 4 reactions and 19 genes.
The model file names no subsystems; reactions are grouped by the subsystem or pathway that their identifiers have in BiGG, VMH, KEGG or MetaCyc, so a group may be only a fragment of its pathway.
Gene identifiers with a prefix, such as orh:Ornrh_0591, appear to be sequence matches in KEGG and can belong to other species.

- LacCer + H2O ⇌ alpha-D-Galactose + Glucocerebroside in the cytosol. R06099 (EC 3.2.1.23), encoded by orh:Ornrh_0591 or alq:C7Y71_008085 or alus:STSP2_02551 or alq:C7Y71_005080 or alus:STSP2_02529 or pgn:PGN_1045 or alq:C7Y71_001420.
- Digalactosylceramide + H2O ⇌ beta D-Galactose + Cerebroside in the cytosol. Digalactosylceramide galactohydrolase (EC 3.2.1.22), encoded by pfus:ADJ77_05440 or fgg:FSB75_00495 or pmz:HMPREF0659_A6322.
- Cerebroside + 5-acetamido-3,5-dideoxy-D-glycero-beta-D-galacto-non-2-ulopyranosonate ⇌ GM4 + H2O in the cytosol. Acylneuraminyl hydrolase (EC 3.2.1.18), encoded by grw:FTO74_06220 or tpyo:X956_00875 or elt:FGE20_10510 or sez:Sez_1425 or alq:C7Y71_008080 or peo:AS203_07660 or pje:CRM71_13930.
- Sulfatide + H2O ⇌ Sulfate + H+ + Cerebroside in the cytosol. Sulfatide sulfohydrolase (EC 3.1.6.1, 3.1.6.8), encoded by bcac:CGC64_04205 or spik:EXU85_28155.

Genes: orh:Ornrh_0591, alq:C7Y71_008085, alus:STSP2_02551, alq:C7Y71_005080, alus:STSP2_02529, pgn:PGN_1045, alq:C7Y71_001420, grw:FTO74_06220, tpyo:X956_00875, elt:FGE20_10510, sez:Sez_1425, alq:C7Y71_008080, peo:AS203_07660, pje:CRM71_13930, pfus:ADJ77_05440, fgg:FSB75_00495, pmz:HMPREF0659_A6322, bcac:CGC64_04205, spik:EXU85_28155